Fatty Acid Degradation in Bacteroides thetaiotaomicron VPI-5482
Subsystem of modelJoint_HS_ALL_c400 (opencobra/cobratoolbox), a genome-scale metabolic model of Bacteroides thetaiotaomicron VPI-5482. It holds 8 reactions and 4 genes.

- FPbtcoa + FPac → FPaccoa + FPbut in the cytosol. Butyryl-CoA:acetate CoA-transferase, encoded by FAEPRAA2165_01575.
- 2 FPaccoa ⇌ FPaacoa + FPcoa in the cytosol. acetyl-CoA C-acetyltransferase, encoded by FAEPRAA2165_01578.
- FPh + FPaacoa + FPnadh ⇌ FPnad + FP3hbcoa in the cytosol. 3-hydroxyacyl-CoA dehydrogenase (acetoacetyl-CoA), encoded by FAEPRAA2165_01580.
- FP3hbcoa ⇌ FPh2o + FPb2coa in the cytosol. 3-hydroxyacyl-CoA dehydratase (3-hydroxybutanoyl-CoA), encoded by FAEPRAA2165_01579.
- FPh2o + FP2mb2coa ⇌ FP3hmbcoa in the cytosol. 2-Methylprop-2-enoyl-CoA (2-Methylbut-2-enoyl-CoA), encoded by FAEPRAA2165_01579.
- FPnad + FP3hmbcoa ⇌ FPh + FPnadh + FP2maacoa in the cytosol. 3-hydroxyacyl-CoA dehydrogenase (2-Methylacetoacetyl-CoA), encoded by FAEPRAA2165_01580.
- FPh + FPnadph + FPaacoa ⇌ FPnadp + FP3hbcoa in the cytosol. acetoacetyl-CoA reductase, encoded by FAEPRAA2165_01580.
- FPac + FPppcoa → FPaccoa + FPppa in the cytosol. Butyryl-CoA:acetate CoA-transferase (propionyl-CoA), encoded by FAEPRAA2165_01575.